One subsystem of EMBL GEMs Lactobacillus kefiranofaciens ZW3, a genome-scale metabolic model of Lactobacillus kefiranofaciens ZW3: 3 reactions and 1 gene.
The model file names no subsystems; reactions are grouped by the subsystem or pathway that their identifiers have in BiGG, VMH, KEGG or MetaCyc, so a group may be only a fragment of its pathway.

1. Carbamate kinase, EC 2.7.2.2
   ATP + CO2 + Ammonium <=> ADP + Carbamoyl phosphate + 2 H+  (cytosol)
   Genes: WP_013853954.1

2. Nitrite Reductase (Ubiquinole-8, periplasm)
   3 Ubiquinol-8 [cytosol] + 2 H+ [periplasm] + Nitrite [periplasm] => 3 Ubiquinone-8 [cytosol] + 2 H2O [periplasm] + Ammonium [periplasm]

3. Nitrite Reductase (Menaquinole-8, periplasm)
   3 Menaquinol 8 [cytosol] + 2 H+ [periplasm] + Nitrite [periplasm] => 3 Menaquinone 8 [cytosol] + 2 H2O [periplasm] + Ammonium [periplasm]

Subsystem: Nitrogen metabolism